1167_or_mb1_mdr_rdr_dp_mb2_lib_bz_fix (JorgeAEP/JorgeEspejel_MasterThesis): Other Amino Acid Metabolism
Organism: an organism or community that the file does not name
3 reactions and 2 genes.
The model file names no subsystems; reactions are grouped by the subsystem or pathway that their identifiers have in BiGG, VMH, KEGG or MetaCyc, so a group may be only a fragment of its pathway.

- 4 Acetamidobutanoate + H2O -> 4-Aminobutanoate + Acetate in the cytosol. 4 acetamidobutyrate deacetylase (EC 3.5.1.63), no gene assigned. Rhea 15897, 15898; KEGG R01987; MetaNetX MNXR95134.
- Acetamide + H2O -> Acetate + Ammonium in the cytosol. Amidase (EC 3.5.1.4), encoded by BDLOJB_02153. Rhea 45048, 45049; KEGG R00321; MetaNetX MNXR95815.
- L-Alanine + Reduced glutathione -> Cys Gly + 5 L Glutamyl L alanine in the cytosol. G glutamyltransferase (EC 2.3.2.2), encoded by BDLOJB_00685. MetaNetX MNXR100451.

Genes: BDLOJB_02153, BDLOJB_00685